Ricinus_communis_SEED_model (dengxiao01/model_contorl): Histidine metabolism
Organism: Ricinus communis
10 reactions and 7 genes.
The model file names no subsystems; reactions are grouped by the subsystem or pathway that their identifiers have in BiGG, VMH, KEGG or MetaCyc, so a group may be only a fragment of its pathway.

1. 1 5 phospho D ribosyl ATP diphosphate phospho alpha D ribosyl transferase d0 (rxn00789_d0), EC 2.4.2.17
   ATP + PRPP => PPi + H+ + Phosphoribosyl-ATP  (stroma_0)
   Genes: 54899.m000013

2. Phosphoribosyl-ATP pyrophosphohydrolase (rxn02834_d0), EC 3.6.1.31
   H2O + Phosphoribosyl-ATP => PPi + 2 H+ + Phosphoribosyl-AMP  (stroma_0)
   Genes: unknown gene

3. 1-(5-phospho-D-ribosyl)-AMP 1,6-hydrolase (rxn02835_d0), EC 3.5.4.19
   H2O + Phosphoribosyl-AMP <=> phosphoribosylformiminoaicar-phosphate  (stroma_0)
   Genes: unknown gene

4. N 5 Phospho D ribosylformimino 5 amino 1 5 phospho D ribosyl 4 imidazolecarboxamide ketol isomerase d0 (rxn03175_d0), EC 5.3.1.16
   H+ + phosphoribosylformiminoaicar-phosphate <=> phosphoribulosylformimino-AICAR-phosphate  (stroma_0)
   Genes: 29625.m000717

5. Imidazole-glycerol-3-phosphate synthase (rxn03135_d0), EC 2.4.2.-, 4.1.3.-, 4.3.2.10
   L-Glutamine + phosphoribulosylformimino-AICAR-phosphate => L-Glutamate + 2 H+ + D-erythro-imidazol-glycerol-phosphate + AICAR  (stroma_0)
   Genes: 30064.m000499 or 30064.m000499

6. 5-Amino-2-oxopentanoate:2-oxoglutarate aminotransferase (rxn02320_d0), EC 2.6.1.9
   2-Oxoglutarate + L-histidinol-phosphate <=> L-Glutamate + imidazole acetol-phosphate  (stroma_0)
   Genes: 29785.m000952

7. D-erythro-1-(Imidazol-4-yl)glycerol 3-phosphate hydro-lyase (rxn02473_d0), EC 4.2.1.19
   D-erythro-imidazol-glycerol-phosphate => H2O + imidazole acetol-phosphate  (stroma_0)
   Genes: 29844.m003291

8. L histidinol phosphate phosphatase d0 (rxn27927_d0), EC 3.1.3.15
   H2O + L-histidinol-phosphate <=> Phosphate + L-Histidinol  (stroma_0)
   Genes: 30131.m007084

9. L-Histidinol:NAD+ oxidoreductase (rxn02159_d0), EC 1.1.1.23
   NAD + L-Histidinol <=> NADH + H+ + L-Histidinal  (stroma_0)
   Genes: 29910.m000958

10. L-Histidinal:NAD+ oxidoreductase (rxn00863_d0), EC 1.1.1.23
   H2O + NAD + L-Histidinal <=> NADH + 2 H+ + L-Histidine  (stroma_0)
   Genes: 29910.m000958

Genes: 54899.m000013, 29910.m000958, 29785.m000952, 29844.m003291, 30064.m000499, 29625.m000717, 30131.m007084